A KEGG organism pathway
Organism: Plasmodium malariae (Eukaryotes > Protists > Alveolates > Apicomplexans)
The steps and any description are KEGG's general ones. This genome's genes are matched to them by orthology.

## Reaction sequence 1
1. Oxaloacetate + Acetyl-CoA => Citrate. Citrate + CoA <=> Acetyl-CoA + H2O + Oxaloacetate (R00351, EC 2.3.3.1). Catalysed by citrate synthase: CS (PMUG01_10033700).
2. Citrate => Isocitrate. Citrate <=> cis-Aconitate + H2O (R01325, EC 4.2.1.3). Catalysed by aconitate hydratase: IRP (PMUG01_12022800). Then: Isocitrate <=> cis-Aconitate + H2O (R01900, EC 4.2.1.3). Catalysed by aconitate hydratase: IRP. Alternatively: Citrate <=> Isocitrate (R01324, EC 4.2.1.3). Catalysed by aconitate hydratase: IRP.
3. Isocitrate => 2-Oxoglutarate. Isocitrate + NADP+ <=> Oxalosuccinate + NADPH + H+ (R01899, EC 1.1.1.42). Catalysed by isocitrate dehydrogenase: IDH (PMUG01_12019200). Then: Oxalosuccinate <=> 2-Oxoglutarate + CO2 (R00268, EC 1.1.1.42). Catalysed by isocitrate dehydrogenase: IDH. Alternatively: Isocitrate + NADP+ <=> 2-Oxoglutarate + CO2 + NADPH + H+ (R00267, EC 1.1.1.42). Catalysed by isocitrate dehydrogenase: IDH.

## Further reactions
Links 2-Oxoglutarate + L-Phenylalanine and L-Glutamate + Phenylpyruvate. L-Phenylalanine + 2-Oxoglutarate <=> Phenylpyruvate + L-Glutamate (R00694, EC 2.6.1.1). Catalysed by aspartate aminotransferase, mitochondrial: AspAT (PMUG01_04027900).
Links 2-Oxoglutarate + L-Tyrosine and L-Glutamate + 3-(4-Hydroxyphenyl)pyruvate. L-Tyrosine + 2-Oxoglutarate <=> 3-(4-Hydroxyphenyl)pyruvate + L-Glutamate (R00734, EC 2.6.1.1). Catalysed by aspartate aminotransferase, mitochondrial: AspAT.
2-Oxoglutarate => Succinyl-CoA. 2-Oxoglutarate + CoA + NAD+ <=> Succinyl-CoA + CO2 + NADH + H+ (R08549, EC 1.2.1.105). Catalysed by 2-oxoglutarate dehydrogenase E1 component: PMUG01_05025400; dihydrolipoyl dehydrogenase: aLipDH (PMUG01_05030800), LPD1 (PMUG01_14066500); 2-oxoglutarate dehydrogenase E2 component (dihydrolipoamide succinyltransferase): PMUG01_14037500.
2-Oxoadipate => Glutaryl-CoA. 2-Oxoadipate + CoA + NAD+ <=> Glutaryl-CoA + CO2 + NADH + H+ (R01933, EC 1.2.1.-). Catalysed by dihydrolipoyl dehydrogenase: aLipDH, LPD1; 2-oxoglutarate dehydrogenase E2 component (dihydrolipoamide succinyltransferase): PMUG01_14037500.
Pyruvate => Acetyl-CoA. Pyruvate + CoA + NAD+ <=> Acetyl-CoA + CO2 + NADH + H+ (R00209, EC 1.2.1.104). Catalysed by pyruvate dehydrogenase E1 component subunit alpha: PMUG01_09033700; pyruvate dehydrogenase E1 component subunit beta: PMUG01_12070600; dihydrolipoyl dehydrogenase: aLipDH, LPD1; pyruvate dehydrogenase E2 component (dihydrolipoyllysine-residue acetyltransferase): PMUG01_06012200.
3-Methyl-2-oxobutanoic acid => 2-Methylpropanoyl-CoA. 3-Methyl-2-oxobutanoic acid + CoA + NAD+ <=> 2-Methylpropanoyl-CoA + CO2 + NADH + H+ (R01210, EC 1.2.1.25). Catalysed by 2-oxoisovalerate dehydrogenase E1 component subunit alpha: BCKDHA (PMUG01_14029400); 2-oxoisovalerate dehydrogenase E1 component subunit beta: BCKDHB (PMUG01_06020300); dihydrolipoyl dehydrogenase: aLipDH, LPD1; 2-oxoisovalerate dehydrogenase E2 component (dihydrolipoyl transacylase): BCKDH-E2 (PMUG01_08052500).
(S)-3-Methyl-2-oxopentanoic acid => (S)-2-Methylbutanoyl-CoA. (S)-3-Methyl-2-oxopentanoic acid + CoA + NAD+ <=> (S)-2-Methylbutanoyl-CoA + CO2 + NADH + H+ (R03171, EC 1.2.1.25). Catalysed by 2-oxoisovalerate dehydrogenase E1 component subunit alpha: BCKDHA; 2-oxoisovalerate dehydrogenase E1 component subunit beta: BCKDHB; dihydrolipoyl dehydrogenase: aLipDH, LPD1; 2-oxoisovalerate dehydrogenase E2 component (dihydrolipoyl transacylase): BCKDH-E2.
Oxaloacetate <=> L-Aspartate. L-Aspartate + 2-Oxoglutarate <=> Oxaloacetate + L-Glutamate (R00355, EC 2.6.1.1). Catalysed by aspartate aminotransferase, mitochondrial: AspAT.
4-Methyl-2-oxopentanoate => 3-Methylbutanoyl-CoA. 4-Methyl-2-oxopentanoate + CoA + NAD+ <=> 3-Methylbutanoyl-CoA + CO2 + NADH + H+ (R01651, EC 1.2.1.25). Catalysed by 2-oxoisovalerate dehydrogenase E1 component subunit alpha: BCKDHA; 2-oxoisovalerate dehydrogenase E1 component subunit beta: BCKDHB; dihydrolipoyl dehydrogenase: aLipDH, LPD1; 2-oxoisovalerate dehydrogenase E2 component (dihydrolipoyl transacylase): BCKDH-E2.

The pathway described above: 2-Oxocarboxylic acid metabolism - Plasmodium malariae
KEGG pathway pmal01210
Class: Pathway map

2-Oxocarboxylic acids, also called 2-oxo acids and alpha-keto acids, are the most elementary set of metabolites that includes pyruvate (2-oxopropanoate), 2-oxobutanoate, oxaloacetate (2-oxosuccinate) and 2-oxoglutarate. This diagram illustrates the architecture of chain extension and modification reaction modules for 2-oxocarboxylic acids. The chain extension module RM001 is a tricarboxylic pathway where acetyl-CoA derived carbon is used to extend the chain length by one. The chain modification modules RM002 (including RM032) and RM033, together with a reductive amination step (RC00006 or RC00036), generate basic and branched-chain amino acids, respectively. The modification module RM030 is used in the biosynthesis of glucosinolates, a class of plant secondary metabolites, for conversion to oxime followed by addition of thio-glucose moiety. Furthermore, the chain extension from 2-oxoadipate to 2-oxosuberate is followed by coenzyme B biosynthesis in methonogenic archaea.

## Modules complete in this genome
Citrate cycle, first carbon oxidation, oxaloacetate => 2-oxoglutarate (M00010)
Pyruvate oxidation, pyruvate => acetyl-CoA (M00307)
